Sphingolipid metabolism in Chlamydomonas reinhardtii
Subsystem of iCre1355_mixo (pramotec/GSMN_chlamy), a genome-scale metabolic model of Chlamydomonas reinhardtii. It holds 14 reactions and 17 genes.

- Palmitoyl-CoA (n-C16:0CoA) + L-Serine + H+ => 3-Dehydrosphinganine + Coenzyme A + CO2 in the cytosol. serine C-palmitoyltransferase (EC 2.3.1.50), encoded by Cre03.g146507.t1.1 and Cre04.g230144.t1.1.
- 3-Dehydrosphinganine + Nicotinamide adenine dinucleotide phosphate - reduced + H+ => Sphinganine + Nicotinamide adenine dinucleotide phosphate in the cytosol. 3-dehydrosphinganine reductase (EC 1.1.1.102), encoded by Cre17.g702750.t1.2.
- Sphinganine + Flavin adenine dinucleotide oxidized <=> Flavin adenine dinucleotide reduced + Sphingosine in the cytosol. sphinganine oxidoreductase (EC 1.3.99.-), encoded by Cre12.g528550.t1.1 or Cre17.g720950.t1.1.
- Sphingosine + ATP => Sphingosine 1-phosphate + ADP + H+ in the cytosol. sphingosine kinase, encoded by Cre12.g530550.t1.1 or Cre10.g448650.t1.1 or Cre09.g393691.t1.1.
- Sphingosine 1-phosphate => Ethanolamine phosphate + Hexadecenal in the cytosol. sphingosine 1-phosphate aldolase, encoded by Cre03.g155051.t1.1.
- Palmitoyl-CoA (n-C16:0CoA) + Sphingosine => Coenzyme A + Ceramide + H+ in the cytosol. Palmitoyl-CoA:sphingosine N-acyltransferase, encoded by Cre17.g726400.t1.1 or Cre09.g401100.t1.2 or Cre12.g514300.t1.2 or Cre12.g504050.t1.1 or Cre12.g514000.t1.2 or Cre09.g400516.t1.1.
- Ceramide + H2O => Hexadecanoate (n-C16:0) + Sphingosine in the cytosol. Ceramide amidohydrolase, encoded by Cre05.g236500.t1.1.
- Sphinganine + Nicotinamide adenine dinucleotide phosphate - reduced + H+ + O2 => Phytosphingosine + Nicotinamide adenine dinucleotide phosphate + H2O in the cytosol. sphinganine oxygen oxidoreductase (NADPH, 4-hydroxylating) (EC 1.14.13.169), encoded by Cre02.g103500.t1.2.
- ATP + Sphinganine => ADP + Sphinganine 1-phosphate + H+ in the cytosol. sphinganine kinase (EC 2.7.1.91), encoded by Cre12.g530550.t1.1 or Cre10.g448650.t1.1 or Cre09.g393691.t1.1.
- Sphinganine 1-phosphate => Ethanolamine phosphate + Hexadecanal in the cytosol. sphinganine 1-phosphate aldolase, encoded by Cre03.g155051.t1.1.
- Palmitoyl-CoA (n-C16:0CoA) + Sphinganine => Coenzyme A + Dihydroceramide + H+ in the cytosol. Palmitoyl-CoA:sphingosine N-acyltransferase, encoded by Cre17.g726400.t1.1 or Cre09.g401100.t1.2 or Cre12.g514300.t1.2 or Cre12.g504050.t1.1 or Cre12.g514000.t1.2 or Cre09.g400516.t1.1.
- Dihydroceramide + H2O => Hexadecanoate (n-C16:0) + Sphinganine in the cytosol. Dihydroceramide amidohydrolase, encoded by Cre05.g236500.t1.1.
- Dihydroceramide + Nicotinamide adenine dinucleotide phosphate - reduced + H+ + O2 => Phytoceramide + Nicotinamide adenine dinucleotide phosphate + H2O in the cytosol. sphinganine oxygen oxidoreductase (NADPH, 4-hydroxylating), encoded by Cre02.g103500.t1.2.
- Phytoceramide + H2O => Hexadecanoate (n-C16:0) + Phytosphingosine in the cytosol. Phytoceramide amidohydrolase, encoded by Cre05.g236500.t1.1.